A KEGG organism pathway
Organism: Neorhizobium galegae bv. orientalis HAMBI 540 (Prokaryotes > Bacteria > Alphaproteobacteria > Neorhizobium)
Genes are placed on KEGG's reference pathway by orthology. The organism may not use every step.

Reaction sequence 1:
1) Acetyl-CoA <=> Acetyl phosphate. Acetyl-CoA + Orthophosphate <=> CoA + Acetyl phosphate (R00230, EC 2.3.1.8). Catalysed by phosphate acetyltransferase: RG540_CH02820.
2) Acetyl phosphate <=> Acetate. ATP + Acetate <=> ADP + Acetyl phosphate (R00315, EC 2.7.2.1). Catalysed by acetate kinase: RG540_CH02800.

Reaction sequence 2 (genes listed for only part of it):
1) Acetyl-CoA => Pyruvate. Reaction R01196 or R10866. No gene is listed for this step.
2) Pyruvate => Phosphoenolpyruvate. ATP + Pyruvate + Orthophosphate <=> AMP + Phosphoenolpyruvate + Diphosphate (R00206, EC 2.7.9.1). Catalysed by pyruvate, orthophosphate dikinase: RG540_CH06100.
3) Phosphoenolpyruvate => Oxaloacetate. Reaction R00345. No gene is listed for this step.
* Alternative to steps 2-3: Pyruvate => Oxaloacetate. ATP + Pyruvate + HCO3- <=> ADP + Orthophosphate + Oxaloacetate (R00344, EC 6.4.1.1). Catalysed by pyruvate carboxylase: RG540_CH38130.
4) Oxaloacetate => (S)-Malate. (S)-Malate + NAD+ <=> Oxaloacetate + NADH + H+ (R00342, EC 1.1.1.37). Catalysed by malate dehydrogenase: RG540_CH36730.
5) (S)-Malate <=> Fumarate. (S)-Malate <=> Fumarate + H2O (R01082, EC 4.2.1.2). Catalysed by fumarate hydratase, class II: RG540_CH16880.
6) Fumarate <=> Succinate. Quinone + Succinate <=> Hydroquinone + Fumarate (R02164, EC 1.3.5.1). Catalysed by succinate dehydrogenase flavoprotein subunit: RG540_CH36780; succinate dehydrogenase iron-sulfur subunit: RG540_CH36760; succinate dehydrogenase cytochrome b subunit: RG540_CH36800; succinate dehydrogenase membrane anchor subunit: RG540_CH36790.
7) Succinate => Succinyl-CoA. ATP + Succinate + CoA <=> ADP + Orthophosphate + Succinyl-CoA (R00405, EC 6.2.1.5). Catalysed by succinyl-CoA synthetase alpha subunit: RG540_CH36710; succinyl-CoA synthetase beta subunit: betA (RG540_CH36720).
8) Succinyl-CoA => 2-Oxoglutarate. Reaction R01197. No gene is listed for this step.
9) 2-Oxoglutarate => Isocitrate. Isocitrate + NADP+ <=> 2-Oxoglutarate + CO2 + NADPH + H+ (R00267, EC 1.1.1.42). Catalysed by isocitrate dehydrogenase: RG540_CH15110.
10) Isocitrate => cis-Aconitate. Isocitrate <=> cis-Aconitate + H2O (R01900, EC 4.2.1.3). Catalysed by aconitate hydratase: RG540_CH37230.
11) cis-Aconitate => Citrate. Citrate <=> cis-Aconitate + H2O (R01325, EC 4.2.1.3). Catalysed by aconitate hydratase: RG540_CH37230.
12) Citrate => (3S)-Citryl-CoA. Reaction R01322. No gene is listed for this step.
13) (3S)-Citryl-CoA => Oxaloacetate + Acetyl-CoA. Reaction R00354. No gene is listed for this step.

Further reactions:
* Acetyl-CoA => Malonyl-CoA. ATP + Acetyl-CoA + HCO3- <=> ADP + Orthophosphate + Malonyl-CoA (R00742, EC 6.4.1.2). Catalysed by acetyl-CoA carboxylase, biotin carboxylase subunit: RG540_PA02390, RG540_CH12690; acetyl-CoA carboxylase carboxyl transferase subunit alpha: RG540_CH36240; acetyl-CoA carboxylase carboxyl transferase subunit beta: RG540_CH40620; acetyl-CoA carboxylase biotin carboxyl carrier protein: RG540_PA02380, RG540_CH12700.
* (S)-Methylmalonyl-CoA => (R)-Methylmalonyl-CoA. (R)-Methylmalonyl-CoA <=> (S)-Methylmalonyl-CoA (R02765, EC 5.1.99.1). Catalysed by methylmalonyl-CoA/ethylmalonyl-CoA epimerase: RG540_CH12230.
* (R)-Methylmalonyl-CoA <=> Succinyl-CoA (R00833, EC 5.4.99.2). Catalysed by methylmalonyl-CoA mutase: RG540_CH41570.
* Acetoacetyl-CoA => Acetyl-CoA. 2 Acetyl-CoA <=> CoA + Acetoacetyl-CoA (R00238, EC 2.3.1.9). Catalysed by acetyl-CoA C-acetyltransferase: RG540_PA04860, RG540_CH38330, RG540_CH22780, RG540_CH37980.
* Formate + Tetrahydrofolate => 10-Formyltetrahydrofolate. Tetrahydrofolate + Formate + ATP <=> ADP + Orthophosphate + 10-Formyltetrahydrofolate (R00943, EC 6.3.4.3). Catalysed by formate--tetrahydrofolate ligase: RG540_CH25770.
* 10-Formyltetrahydrofolate => 5,10-Methenyltetrahydrofolate. 5,10-Methenyltetrahydrofolate + H2O <=> 10-Formyltetrahydrofolate + H+ (R01655, EC 3.5.4.9). Catalysed by methylenetetrahydrofolate dehydrogenase (NADP+) / methenyltetrahydrofolate cyclohydrolase: folD (RG540_CH02130).
* 5,10-Methenyltetrahydrofolate => 5,10-Methylenetetrahydrofolate. 5,10-Methylenetetrahydrofolate + NADP+ <=> 5,10-Methenyltetrahydrofolate + NADPH (R01220, EC 1.5.1.5). Catalysed by methylenetetrahydrofolate dehydrogenase (NADP+) / methenyltetrahydrofolate cyclohydrolase: folD.
* 5,10-Methylenetetrahydrofolate => 5-Methyltetrahydrofolate. 5-Methyltetrahydrofolate + NAD+ <=> 5,10-Methylenetetrahydrofolate + NADH + H+ (R07168, EC 1.5.1.54). Catalysed by methylenetetrahydrofolate reductase (NADH): RG540_CH38440, RG540_CH22070, RG540_PA15080.
* Acetate => Acetyl-CoA. ATP + Acetate + CoA <=> AMP + Diphosphate + Acetyl-CoA (R00235, EC 6.2.1.1). Catalysed by acetyl-CoA synthetase: RG540_CH03840, RG540_CH40260.

The pathway described above: Carbon fixation pathways in prokaryotes - Neorhizobium galegae bv. orientalis HAMBI 540
KEGG pathway ngg00720
Class: Metabolism > Energy metabolism

Carbon fixation is an important pathway for autotrophs living in various environments. Plants and cyanobacteria fix CO2 as organic compounds using solar energy mainly by the reductive pentose phosphate cycle (also called Calvin cycle, Calvin-Benson cycle, or Calvin-Benson-Bassham cycle). There are, at least, five additional carbon fixation pathways known to exist in autotrophic bacteria and archaea, which differ in reducing compounds, energy source, and oxygen sensitivity of enzymes. (i) The reductive citric acid cycle (Arnon-Buchanan cycle) is found in microaerophiles and anaerobes, such as green sulfur bacteria. In one complete turn of this cycle, four molecules of CO2 are fixed by the enzymes that are sensitive to oxygen, resulting in the production of one molecule of oxaloacetate, which is itself an intermediate of the cycle. (ii) The reductive acetyl-CoA pathway (Wood-Ljungdahl pathway) is found in strictly anaerobic bacteria and archaea (Proteobacteria, Planctomycetes, Spirochaetes, and Euryarchaeota), some of which are methane-forming. A bifunctional enzyme, carbon monoxide dehydrogenase/acetyl-CoA synthase, catalyzes the reactions from CO2 to CO and from CO2 to a methyl group, and then to generate acetyl-CoA. (iii) The 3-hydroxypropionate bicycle is found in some green non-sulphur bacteria of the family Chloroflexaceae. In one complete turn of this bicycle, three molecules of bicarbonate are converted into one molecule of pyruvate. In addition, this bicycle provides the secondary benefit of useful intermediates for biosynthesis: acetyl-CoA, glyoxylate, and succinyl-CoA. (iv) The hydroxypropionate-hydroxybutyrate cycle is found in aerobic Crenarchaeota, Acidianus, Metallosphaera, and Sulfolobales. Some of the intermediates and the carboxylation reactions are the same as in the 3-hydroxypropionate bicycle. One complete turn of this cycle generates two molecules of acetyl-CoA, one of which is reutilized in the the cycle and the other is removed for cell material biosynthesis. (v) The dicarboxylate-hydroxybutyrate cycle was named after its intermediates: succinate (a kind of dicarboxylate) and hydroxybutyrate. This cycle has been found only in Ignicoccus hospitals, a strictly anaerobic hyperthermophilic archaea. Recent genome study suggests that this cycle may exist in Desulfurococcales (to which Ignicoccus belongs) and Thermoproteales (a taxon close to the origin of archaea). The first half of the cycle, from acetyl-CoA to succinate-CoA, corresponds to the reductive citric acid cycle and the latter half of the cycle, from succinate-CoA to two molecules of acetyl-CoA, corresponds to the hydroxypropionate-hydroxybutyrate cycle.

Modules complete in this genome:
* Phosphate acetyltransferase-acetate kinase pathway, acetyl-CoA => acetate (M00579)
